One subsystem of AGORA2 Staphylococcus aureus M1060, a genome-scale metabolic model of Staphylococcus aureus M1060, version 2.01: 5 reactions and 5 genes.

1. Hydroxymethylglutaryl CoA synthase, EC 2.3.3.10
   CoA + H+ + Hydroxymethylglutaryl-CoA ⇌ Acetoacetyl-CoA + Acetyl-CoA + H2O  (cytosol)
   Genes: I891_RS06675

2. Mevalonate Kinase (ATP) Cytosol
   ATP + (R)-mevalonate → (R)-5-phosphonatomevalonate(3-) + ADP + H+  (cytosol)
   Genes: I891_RS10260

3. Phosphomevalonate Kinase, Cytosol
   (R)-5-phosphonatomevalonate(3-) + ATP → (R)-5-Diphosphomevalonate + ADP  (cytosol)
   Genes: I891_RS10270

4. Diphosphomevalonate Decarboxylase, Cytosol
   (R)-5-Diphosphomevalonate + ATP → ADP + CO2 + Isopentenyl diphosphate + phosphate  (cytosol)
   Genes: I891_RS10265

5. Isopentenyl-Diphosphate D-Isomerase, EC 5.3.3.2
   Isopentenyl diphosphate ⇌ Dimethylallyl diphosphate  (cytosol)
   Genes: I891_RS05695

Subsystem: Squalene and cholesterol synthesis